A KEGG organism pathway
Organism: Helicobacter pylori F16 (Prokaryotes > Bacteria > Campylobacterota > Helicobacter)
Projected from a reference pathway through KEGG orthologs, so not all of it need apply to this organism.

## Reactions
* beta-Alanine => Pantothenate. ATP + (R)-Pantoate + beta-Alanine <=> AMP + Diphosphate + Pantothenate (R02473, EC 6.3.2.1). Catalysed by pantoate--beta-alanine ligase: panC (HPF16_0006).
* L-Aspartate => beta-Alanine. L-Aspartate <=> beta-Alanine + CO2 (R00489, EC 4.1.1.11). Catalysed by aspartate 1-decarboxylase: panD (HPF16_1286).

The pathway described above: beta-Alanine metabolism - Helicobacter pylori F16
KEGG pathway hef00410
Class: Metabolism > Metabolism of other amino acids
